pyruvate decarboxylation to acetyl CoA in an organism or community that the file does not name
Subsystem of output_pathwaytools_HS (PaulineGHG/aucomana), a genome-scale metabolic model of an organism or community that the file does not name. It holds 3 reactions and 5 genes.

- a [pyruvate dehydrogenase E2 protein] N6-dihydrolipoyl-L-lysine + NAD+ → a [pyruvate dehydrogenase E2 protein] N6-lipoyl-L-lysine + NADH + H+ in the cytosol. transcriptional regulator, GntR family, encoded by (EcHS_A0120) or (EcHS_A0117) or (EcHS_A0975).
- pyruvate + a [pyruvate dehydrogenase E2 protein] N6-lipoyl-L-lysine + H+ → a [pyruvate dehydrogenase E2 protein] N6-S-acetyldihydrolipoyl-L-lysine + CO2 in the cytosol. pyruvate dehydrogenase (acetyl-transferring), homodimeric type, encoded by (EcHS_A0118) or (EcHS_A0975).
- CoA + a [pyruvate dehydrogenase E2 protein] N6-S-acetyldihydrolipoyl-L-lysine → acetyl-CoA + a [pyruvate dehydrogenase E2 protein] N6-dihydrolipoyl-L-lysine in the cytosol. dihydrolipoyllysine-residue acetyltransferase, encoded by (EcHS_A0119) or (EcHS_A0975).

Genes: EcHS_A0120, EcHS_A0117, EcHS_A0975, EcHS_A0119, EcHS_A0118